Pathway: Metabolic pathways - Cellulophaga baltica 18 (part 4 of 7)
KEGG pathway cbat01100
Organism: Cellulophaga baltica 18 (Prokaryotes > Bacteria > Bacteroidota > Cellulophaga)
Genes are placed on KEGG's reference pathway by orthology. The organism may not use every step.

Pimeloyl-ACP biosynthesis, BioC-BioH pathway, malonyl-ACP => pimeloyl-ACP (module M00572, partly present)
6) Glutaryl-[acp] methyl ester <=> 3-Ketopimeloyl-[acp] methyl ester. Glutaryl-[acp] methyl ester + Malonyl-[acyl-carrier protein] <=> 3-Ketopimeloyl-[acp] methyl ester + CO2 + Acyl-carrier protein (R10119, EC 2.3.1.179). Catalysed by 3-oxoacyl-[acyl-carrier-protein] synthase II: M666_04085, M666_10080.
7) 3-Ketopimeloyl-[acp] methyl ester <=> 3-Hydroxypimeloyl-[acp] methyl ester. 3-Ketopimeloyl-[acp] methyl ester + NADPH + H+ <=> 3-Hydroxypimeloyl-[acp] methyl ester + NADP+ (R10120, EC 1.1.1.100). Catalysed by 3-oxoacyl-[acyl-carrier protein] reductase: M666_01140, M666_10700, M666_13110, M666_13490, M666_14470, M666_17180, M666_17415, M666_18095.
8) 3-Hydroxypimeloyl-[acp] methyl ester <=> Enoylpimeloyl-[acp] methyl ester. Reaction R10121. No gene is listed for this step.
9) Enoylpimeloyl-[acp] methyl ester <=> Pimeloyl-[acyl-carrier protein] methyl ester. Enoylpimeloyl-[acp] methyl ester + NADPH + H+ <=> Pimeloyl-[acyl-carrier protein] methyl ester + NADP+ (R10122, EC 1.3.1.10). Catalysed by enoyl-[acyl-carrier protein] reductase I: M666_17650.
10) Pimeloyl-[acyl-carrier protein] methyl ester <=> Pimeloyl-[acyl-carrier protein]. Reaction R09725. No gene is listed for this step.

Arginine biosynthesis, glutamate => acetylcitrulline => arginine (module M00845, partly present)
1) L-Glutamate <=> N-Acetyl-L-glutamate. Reaction R00259. No gene is listed for this step.
2) N-Acetyl-L-glutamate <=> N-Acetyl-L-glutamate 5-phosphate. ATP + N-Acetyl-L-glutamate <=> ADP + N-Acetyl-L-glutamate 5-phosphate (R02649, EC 2.7.2.8). Catalysed by acetylglutamate kinase: M666_02660.
3) N-Acetyl-L-glutamate 5-phosphate <=> N-Acetyl-L-glutamate 5-semialdehyde. N-Acetyl-L-glutamate 5-semialdehyde + Orthophosphate + NADP+ <=> N-Acetyl-L-glutamate 5-phosphate + NADPH + H+ (R03443, EC 1.2.1.38). Catalysed by N-acetyl-gamma-glutamyl-phosphate reductase: M666_02630.
4) N-Acetyl-L-glutamate 5-semialdehyde <=> N-Acetylornithine. N-Acetylornithine + 2-Oxoglutarate <=> N-Acetyl-L-glutamate 5-semialdehyde + L-Glutamate (R02283, EC 2.6.1.11). Catalysed by acetylornithine/N-succinyldiaminopimelate aminotransferase: M666_02640, M666_10890.
5) N-Acetylornithine + Carbamoyl phosphate <=> N-Acetyl-L-citrulline. Reaction R07245. No gene is listed for this step.
6) N-Acetyl-L-citrulline <=> L-Citrulline. N-Acetyl-L-citrulline + H2O <=> Acetate + L-Citrulline (R09107, EC 3.5.1.16). Catalysed by acetylornithine deacetylase: M666_02665.
7) L-Citrulline + L-Aspartate <=> N-(L-Arginino)succinate. ATP + L-Citrulline + L-Aspartate <=> AMP + Diphosphate + N-(L-Arginino)succinate (R01954, EC 6.3.4.5). Catalysed by argininosuccinate synthase: M666_02620.
8) N-(L-Arginino)succinate <=> L-Arginine + Fumarate. N-(L-Arginino)succinate <=> Fumarate + L-Arginine (R01086, EC 4.3.2.1). Catalysed by argininosuccinate lyase: M666_02670.

PreQ1 biosynthesis, GTP => 7-Aminomethyl-7-deazaguanine (module M00988, partly present)
1) GTP <=> Formamidopyrimidine nucleoside triphosphate. Reaction R00428 (M666_00370, M666_14040), as in step 1 of module M00126.
2) Formamidopyrimidine nucleoside triphosphate <=> 2,5-Diaminopyrimidine nucleoside triphosphate. Reaction R05046 (M666_00370, M666_14040), as in step 2 of module M00126.
3) 2,5-Diaminopyrimidine nucleoside triphosphate <=> 2,5-Diamino-6-(5'-triphosphoryl-3',4'-trihydroxy-2'-oxopentyl)-amino-4-oxopyrimidine. Reaction R05048 (M666_00370, M666_14040), as in step 3 of module M00126.
4) 2,5-Diamino-6-(5'-triphosphoryl-3',4'-trihydroxy-2'-oxopentyl)-amino-4-oxopyrimidine <=> 7,8-Dihydroneopterin 3'-triphosphate. Reaction R04639 (M666_00370, M666_14040), as in step 4 of module M00126.
5) 7,8-Dihydroneopterin 3'-triphosphate <=> 6-Carboxy-5,6,7,8-tetrahydropterin. 7,8-Dihydroneopterin 3'-triphosphate + H2O <=> 6-Carboxy-5,6,7,8-tetrahydropterin + Acetaldehyde + Triphosphate (R09959, EC 4.1.2.50). Catalysed by 6-pyruvoyltetrahydropterin/6-carboxytetrahydropterin synthase: M666_04285, M666_09275.
6) 6-Carboxy-5,6,7,8-tetrahydropterin <=> 7-Carboxy-7-carbaguanine. 6-Carboxy-5,6,7,8-tetrahydropterin <=> 7-Carboxy-7-carbaguanine + Ammonia (R10002, EC 4.3.99.3). Catalysed by 7-carboxy-7-deazaguanine synthase: M666_00760.
7) 7-Carboxy-7-carbaguanine <=> 7-Cyano-7-carbaguanine. Reaction R09978. No gene is listed for this step.
8) 7-Cyano-7-carbaguanine <=> 7-Aminomethyl-7-carbaguanine. Reaction R07605. No gene is listed for this step.

Shikimate pathway, phosphoenolpyruvate + erythrose-4P => chorismate (module M00022, partly present)
1) Phosphoenolpyruvate + D-Erythrose 4-phosphate <=> 2-Dehydro-3-deoxy-D-arabino-heptonate 7-phosphate. Reaction R01826. No gene is listed for this step.
2) 2-Dehydro-3-deoxy-D-arabino-heptonate 7-phosphate <=> 3-Dehydroquinate. 2-Dehydro-3-deoxy-D-arabino-heptonate 7-phosphate <=> 3-Dehydroquinate + Orthophosphate (R03083, EC 4.2.3.4). Catalysed by 3-dehydroquinate synthase: M666_17270.
3) 3-Dehydroquinate <=> 3-Dehydroshikimate. 3-Dehydroquinate <=> 3-Dehydroshikimate + H2O (R03084, EC 4.2.1.10). Catalysed by 3-dehydroquinate dehydratase II: M666_11325.
4) 3-Dehydroshikimate <=> Shikimate. Reaction R02413. No gene is listed for this step.
5) Shikimate <=> Shikimate 3-phosphate. ATP + Shikimate <=> ADP + Shikimate 3-phosphate (R02412, EC 2.7.1.71). Catalysed by shikimate kinase: M666_09995.
6) Shikimate 3-phosphate <=> 5-O-(1-Carboxyvinyl)-3-phosphoshikimate. Phosphoenolpyruvate + Shikimate 3-phosphate <=> Orthophosphate + 5-O-(1-Carboxyvinyl)-3-phosphoshikimate (R03460, EC 2.5.1.19). Catalysed by 3-phosphoshikimate 1-carboxyvinyltransferase: M666_08280.
7) 5-O-(1-Carboxyvinyl)-3-phosphoshikimate <=> Chorismate. 5-O-(1-Carboxyvinyl)-3-phosphoshikimate <=> Chorismate + Orthophosphate (R01714, EC 4.2.3.5). Catalysed by chorismate synthase: M666_15545.

Pyrimidine deoxyribonucleotide biosynthesis, UDP => dTTP (module M00938, partly present)
1) UDP <=> dUDP. Reaction R02018 (M666_06075, M666_06070), as in step 7 of module M00053.
2) dUDP <=> dUTP. Reaction R02331 (M666_11020), as in step 8 of module M00053.
3) dUTP <=> dUMP. dUTP + H2O <=> dUMP + Diphosphate (R02100, EC 3.6.1.23). Catalysed by dUTP diphosphatase: M666_05335.
4) dUMP <=> dTMP. dUMP + 5,10-Methylenetetrahydrofolate <=> Dihydrofolate + dTMP (R02101, EC 2.1.1.45). Catalysed by thymidylate synthase: M666_08065.
5) dTMP <=> dTDP. Reaction R02094. No gene is listed for this step.
6) dTDP <=> dTTP. ATP + dTDP <=> ADP + dTTP (R02093, EC 2.7.4.6). Catalysed by nucleoside-diphosphate kinase: M666_11020.

Ascorbate biosynthesis, animals, glucose-1P => ascorbate (module M00129, partly present)
1) D-Glucose 1-phosphate <=> UDP-glucose. Reaction R00289. No gene is listed for this step.
2) UDP-glucose <=> UDP-glucuronate. Reaction R00286 (M666_12335), as in step 1 of module M00999.
3) UDP-glucuronate <=> beta-D-Glucuronoside. Reaction R01383. No gene is listed for this step.
4) beta-D-Glucuronoside <=> D-Glucuronate. H2O + beta-D-Glucuronoside <=> D-Glucuronate + Alcohol (R01478, EC 3.2.1.31). Catalysed by beta-glucuronidase: M666_10635.
5) D-Glucuronate <=> L-Gulonate. L-Gulonate + NADP+ <=> D-Glucuronate + NADPH + H+ (R01481, EC 1.1.1.2). Catalysed by alcohol dehydrogenase (NADP+): M666_15795.
6) L-Gulonate <=> L-Gulono-1,4-lactone. L-Gulono-1,4-lactone + H2O <=> L-Gulonate (R02933, EC 3.1.1.17). Catalysed by gluconolactonase: M666_09810.
7) L-Gulono-1,4-lactone => Ascorbate. Reaction R03184 then R00647 or R10053. No gene is listed for this step.

Glucuronate degradation, glucuronate => pyruvate + glyceraldehyde-3P (module M00061, partly present)
1) D-Glucuronate <=> D-Fructuronate (R01482, EC 5.3.1.12). Catalysed by glucuronate isomerase: M666_19715.
2) D-Fructuronate <=> D-Mannonate. Reaction R02454. No gene is listed for this step.
3) D-Mannonate <=> 2-Dehydro-3-deoxy-D-gluconate. D-Mannonate <=> 2-Dehydro-3-deoxy-D-gluconate + H2O (R05606, EC 4.2.1.8). Catalysed by mannonate dehydratase: M666_19710.
4) 2-Dehydro-3-deoxy-D-gluconate <=> 2-Dehydro-3-deoxy-6-phospho-D-gluconate. Reaction R01541 (M666_17405, M666_17725), as in step 4 of module M00631.
5) 2-Dehydro-3-deoxy-6-phospho-D-gluconate <=> Pyruvate + D-Glyceraldehyde 3-phosphate. Reaction R05605 (M666_12065, M666_19490), as in step 5 of module M00631.

Tyrosine degradation, tyrosine => homogentisate (module M00044, partly present)
1) L-Tyrosine <=> 3-(4-Hydroxyphenyl)pyruvate. L-Tyrosine + 2-Oxoglutarate <=> 3-(4-Hydroxyphenyl)pyruvate + L-Glutamate (R00734, EC 2.6.1.1, 2.6.1.9). Catalysed by aspartate aminotransferase: M666_08600, M666_08880; histidinol-phosphate aminotransferase: M666_07095, M666_17150.
2) 3-(4-Hydroxyphenyl)pyruvate <=> Homogentisate. 3-(4-Hydroxyphenyl)pyruvate + Oxygen <=> Homogentisate + CO2 (R02521, EC 1.13.11.27). Catalysed by 4-hydroxyphenylpyruvate dioxygenase: M666_03725.
3) Homogentisate <=> 4-Maleylacetoacetate. Homogentisate + Oxygen <=> 4-Maleylacetoacetate (R02519, EC 1.13.11.5). Catalysed by homogentisate 1,2-dioxygenase: M666_07205.
4) 4-Maleylacetoacetate <=> 4-Fumarylacetoacetate. Reaction R03181. No gene is listed for this step.
5) 4-Fumarylacetoacetate <=> Acetoacetate + Fumarate. Acetoacetate + Fumarate <=> 4-Fumarylacetoacetate + H2O (R01364, EC 3.7.1.2). Catalysed by fumarylacetoacetase: M666_14980.

C5 isoprenoid biosynthesis, mevalonate pathway (module M00095, partly present)
1) Acetyl-CoA <=> Acetoacetyl-CoA. Reaction R00238 (M666_11665, M666_18280), as in step 28 of module M00087.
2) Acetoacetyl-CoA + Acetyl-CoA <=> (S)-3-Hydroxy-3-methylglutaryl-CoA. Reaction R01978. No gene is listed for this step.
3) (S)-3-Hydroxy-3-methylglutaryl-CoA <=> (R)-Mevalonate. Reaction R02082. No gene is listed for this step.
4) (R)-Mevalonate <=> (R)-5-Phosphomevalonate. ATP + (R)-Mevalonate <=> ADP + (R)-5-Phosphomevalonate (R02245, EC 2.7.1.36). Catalysed by mevalonate kinase: M666_02720.
5) (R)-5-Phosphomevalonate <=> (R)-5-Diphosphomevalonate. Reaction R03245. No gene is listed for this step.
6) (R)-5-Diphosphomevalonate <=> Isopentenyl diphosphate. ATP + (R)-5-Diphosphomevalonate <=> ADP + Orthophosphate + Isopentenyl diphosphate + CO2 (R01121, EC 4.1.1.33). Catalysed by diphosphomevalonate decarboxylase: M666_02725.
7) Isopentenyl diphosphate <=> Dimethylallyl diphosphate (R01123, EC 5.3.3.2). Catalysed by isopentenyl-diphosphate Delta-isomerase: M666_09270, M666_17890.

Assimilatory sulfate reduction, sulfate => H2S (module M00176, partly present)
1) Sulfate <=> Adenylyl sulfate. ATP + Sulfate <=> Diphosphate + Adenylyl sulfate (R00529, EC 2.7.7.4). Catalysed by sulfate adenylyltransferase subunit 1: M666_08180; sulfate adenylyltransferase subunit 2: M666_08175.
2) Adenylyl sulfate <=> 3'-Phosphoadenylyl sulfate. Reaction R00509. No gene is listed for this step.
3) 3'-Phosphoadenylyl sulfate <=> Sulfite. Thioredoxin + 3'-Phosphoadenylyl sulfate <=> Thioredoxin disulfide + Sulfite + Adenosine 3',5'-bisphosphate (R02021, EC 1.8.4.8). Catalysed by phosphoadenosine phosphosulfate reductase: M666_08170.
4) Sulfite <=> Hydrogen sulfide. Hydrogen sulfide + 3 NADP+ + 3 H2O <=> Sulfite + 3 NADPH + 3 H+ (R00858, EC 1.8.1.2). Catalysed by sulfite reductase (NADPH) flavoprotein alpha-component: M666_06995. Alternatively: Hydrogen sulfide + 6 Oxidized ferredoxin + 3 H2O <=> Sulfite + 6 Reduced ferredoxin + 6 H+ (R00859, EC 1.8.7.1). Catalysed by sulfite reductase (ferredoxin): M666_08185.

Galactonate degradation, De Ley-Doudoroff pathway, galactonate => glycerate-3P (module M00552, partly present)
1) D-Galactonate <=> 2-Dehydro-3-deoxy-D-galactonate. D-Galactonate <=> 2-Dehydro-3-deoxy-D-galactonate + H2O (R03033, EC 4.2.1.6). Catalysed by galactonate dehydratase: M666_09805.
2) 2-Dehydro-3-deoxy-D-galactonate <=> 2-Dehydro-3-deoxy-6-phospho-D-galactonate. ATP + 2-Dehydro-3-deoxy-D-galactonate <=> ADP + 2-Dehydro-3-deoxy-6-phospho-D-galactonate (R03387, EC 2.7.1.58). Catalysed by 2-dehydro-3-deoxygalactonokinase: M666_19485.
3) 2-Dehydro-3-deoxy-6-phospho-D-galactonate <=> D-Glyceraldehyde 3-phosphate. Reaction R01064. No gene is listed for this step.
4) D-Glyceraldehyde 3-phosphate <=> 3-Phospho-D-glyceroyl phosphate. Reaction R01061 (M666_08845, M666_12140, M666_17815), as in step 6 of module M00001.
5) 3-Phospho-D-glyceroyl phosphate <=> 3-Phospho-D-glycerate. Reaction R01512 (pgk), as in step 7 of module M00001.

Molybdenum cofactor biosynthesis, GTP => molybdenum cofactor (module M00880, partly present)
1) GTP <=> (8S)-3',8-Cyclo-7,8-dihydroguanosine 5'-triphosphate. GTP + S-Adenosyl-L-methionine + Reduced acceptor <=> (8S)-3',8-Cyclo-7,8-dihydroguanosine 5'-triphosphate + 5'-Deoxyadenosine + L-Methionine + Acceptor (R09394, EC 4.1.99.22). Catalysed by GTP 3',8-cyclase: M666_10940.
2) (8S)-3',8-Cyclo-7,8-dihydroguanosine 5'-triphosphate <=> Precursor Z. (8S)-3',8-Cyclo-7,8-dihydroguanosine 5'-triphosphate + H2O <=> Precursor Z + Diphosphate (R11372, EC 4.6.1.17). Catalysed by cyclic pyranopterin monophosphate synthase: M666_10945.
3) Precursor Z <=> Molybdopterin. Precursor Z + 2 Thiocarboxy-[sulfur-carrier protein] <=> Molybdopterin + 2 Sulfur-carrier protein (R09395, EC 2.8.1.12). Catalysed by molybdopterin synthase catalytic subunit: M666_14300.
4) Molybdopterin <=> Adenylated molybdopterin. Reaction R09726. No gene is listed for this step.
5) Adenylated molybdopterin <=> Molybdoenzyme molybdenum cofactor. Adenylated molybdopterin + Molybdate <=> Molybdoenzyme molybdenum cofactor + AMP + H2O (R09735, EC 2.10.1.1). Catalysed by molybdopterin molybdotransferase: M666_10965, M666_14290.

UDP-MurNAc biosynthesis, Fru-6P => UDP-MurNAc (module M00995, partly present)
1) D-Fructose 6-phosphate <=> D-Glucosamine 6-phosphate. L-Glutamine + D-Fructose 6-phosphate <=> L-Glutamate + D-Glucosamine 6-phosphate (R00768, EC 2.6.1.16). Catalysed by glutamine---fructose-6-phosphate transaminase (isomerizing): M666_03555.
2) D-Glucosamine 6-phosphate <=> alpha-D-Glucosamine 1-phosphate. Reaction R02060. No gene is listed for this step.
3) alpha-D-Glucosamine 1-phosphate <=> N-Acetyl-alpha-D-glucosamine 1-phosphate. Reaction R05332. No gene is listed for this step.
4) N-Acetyl-alpha-D-glucosamine 1-phosphate <=> UDP-N-acetyl-alpha-D-glucosamine. Reaction R00416. No gene is listed for this step.
5) UDP-N-acetyl-alpha-D-glucosamine <=> UDP-N-acetyl-3-(1-carboxyvinyl)-D-glucosamine. Phosphoenolpyruvate + UDP-N-acetyl-alpha-D-glucosamine <=> UDP-N-acetyl-3-(1-carboxyvinyl)-D-glucosamine + Orthophosphate (R00660, EC 2.5.1.7). Catalysed by UDP-N-acetylglucosamine 1-carboxyvinyltransferase: M666_13405.
6) UDP-N-acetyl-3-(1-carboxyvinyl)-D-glucosamine <=> UDP-N-acetylmuramate. UDP-N-acetylmuramate + NAD+ <=> UDP-N-acetyl-3-(1-carboxyvinyl)-D-glucosamine + NADH + H+ (R03191, EC 1.3.1.98). Catalysed by UDP-N-acetylmuramate dehydrogenase: M666_08875. Alternatively: UDP-N-acetylmuramate + NADP+ <=> UDP-N-acetyl-3-(1-carboxyvinyl)-D-glucosamine + NADPH + H+ (R03192, EC 1.3.1.98). Catalysed by UDP-N-acetylmuramate dehydrogenase: M666_08875.

Phenylalanine biosynthesis, chorismate => phenylpyruvate => phenylalanine (module M00024, partly present)
1) Chorismate <=> Prephenate (R01715, EC 5.4.99.5). Catalysed by chorismate mutase: M666_08255.
2) Prephenate <=> Phenylpyruvate. Prephenate <=> Phenylpyruvate + H2O + CO2 (R01373, EC 4.2.1.51). Catalysed by prephenate dehydratase: M666_08240.
3) Phenylpyruvate <=> L-Phenylalanine. L-Phenylalanine + 2-Oxoglutarate <=> Phenylpyruvate + L-Glutamate (R00694, EC 2.6.1.1, 2.6.1.9). Catalysed by aspartate aminotransferase: M666_08600, M666_08880; histidinol-phosphate aminotransferase: M666_07095, M666_17150.

Polyamine biosynthesis, arginine => agmatine => putrescine => spermidine (module M00133, partly present)
1) L-Arginine <=> Agmatine. L-Arginine <=> Agmatine + CO2 (R00566, EC 4.1.1.19). Catalysed by arginine decarboxylase: M666_06560.
2) Agmatine <=> Putrescine. Agmatine + H2O <=> Putrescine + Urea (R01157, EC 3.5.3.11). Catalysed by agmatinase: M666_06565.
3) New starting compound: S-Adenosyl-L-methionine <=> S-Adenosylmethioninamine. Reaction R00178. No gene is listed for this step.
4) S-Adenosylmethioninamine + Putrescine <=> Spermidine. S-Adenosylmethioninamine + Putrescine <=> 5'-Methylthioadenosine + Spermidine (R01920, EC 2.5.1.16). Catalysed by spermidine synthase: M666_11400.

C1-unit interconversion, prokaryotes (module M00140, partly present)
1) Tetrahydrofolate <=> 5,10-Methylenetetrahydrofolate. 5,10-Methylenetetrahydrofolate + Glycine + H2O <=> Tetrahydrofolate + L-Serine (R00945, EC 2.1.2.1). Catalysed by glycine hydroxymethyltransferase: glyA (M666_14985).
2) 5,10-Methylenetetrahydrofolate <=> 5,10-Methenyltetrahydrofolate. 5,10-Methylenetetrahydrofolate + NADP+ <=> 5,10-Methenyltetrahydrofolate + NADPH (R01220, EC 1.5.1.5). Catalysed by methylenetetrahydrofolate dehydrogenase (NADP+) / methenyltetrahydrofolate cyclohydrolase: M666_00795.
3) 5,10-Methenyltetrahydrofolate <=> 10-Formyltetrahydrofolate. 5,10-Methenyltetrahydrofolate + H2O <=> 10-Formyltetrahydrofolate + H+ (R01655, EC 3.5.4.9). Catalysed by methylenetetrahydrofolate dehydrogenase (NADP+) / methenyltetrahydrofolate cyclohydrolase: M666_00795.
4) 10-Formyltetrahydrofolate <=> Tetrahydrofolate. Reaction R00943. No gene is listed for this step.

Leucine biosynthesis, 2-oxoisovalerate => 2-oxoisocaproate (module M00432, partly present)
1) 3-Methyl-2-oxobutanoic acid + Acetyl-CoA <=> alpha-Isopropylmalate. Reaction R01213. No gene is listed for this step.
2) alpha-Isopropylmalate => (2R,3S)-3-Isopropylmalate. alpha-Isopropylmalate <=> 2-Isopropylmaleate + H2O (R03968, EC 4.2.1.33). Catalysed by 3-isopropylmalate/(R)-2-methylmalate dehydratase large subunit: M666_15060; 3-isopropylmalate/(R)-2-methylmalate dehydratase small subunit: M666_15055. Then: (2R,3S)-3-Isopropylmalate <=> 2-Isopropylmaleate + H2O (R04001, EC 4.2.1.33). Catalysed by 3-isopropylmalate/(R)-2-methylmalate dehydratase large subunit: M666_15060; 3-isopropylmalate/(R)-2-methylmalate dehydratase small subunit: M666_15055.
3) (2R,3S)-3-Isopropylmalate <=> 4-Methyl-2-oxopentanoate. (2R,3S)-3-Isopropylmalate + NAD+ <=> (2S)-2-Isopropyl-3-oxosuccinate + NADH + H+ (R04426, EC 1.1.1.85). Catalysed by 3-isopropylmalate dehydrogenase: M666_13575, M666_15045. Then: 4-Methyl-2-oxopentanoate + CO2 <=> (2S)-2-Isopropyl-3-oxosuccinate (R01652). Non-enzymatic.

Guanine ribonucleotide degradation, GMP => Urate (module M00959, partly present)
1) GMP <=> Guanosine. GMP + H2O <=> Guanosine + Orthophosphate (R01227, EC 3.1.3.5). Catalysed by 5'-nucleotidase: M666_17695; 5'/3'-nucleotidase: M666_02410.
2) Guanosine <=> Guanine. Guanosine + Orthophosphate <=> Guanine + alpha-D-Ribose 1-phosphate (R02147, EC 2.4.2.1). Catalysed by purine-nucleoside phosphorylase: M666_02540; purine/pyrimidine-nucleoside phosphorylase: M666_15485.
3) Guanine <=> Xanthine. Guanine + H2O <=> Xanthine + Ammonia (R01676, EC 3.5.4.3). Catalysed by guanine deaminase: M666_15735.
4) Xanthine <=> Urate. Reaction R02103 or R02107. No gene is listed for this step.

Thiamine salvage pathway, HMP/HET => TMP (module M00899, partly present)
1) 5-(2-Hydroxyethyl)-4-methylthiazole <=> 4-Methyl-5-(2-phosphooxyethyl)thiazole. Reaction R04448. No gene is listed for this step.
2) New starting compound: 4-Amino-5-hydroxymethyl-2-methylpyrimidine <=> 4-Amino-2-methyl-5-(phosphooxymethyl)pyrimidine. ATP + 4-Amino-5-hydroxymethyl-2-methylpyrimidine <=> ADP + 4-Amino-2-methyl-5-(phosphooxymethyl)pyrimidine (R03471, EC 2.7.1.49). Catalysed by hydroxymethylpyrimidine/phosphomethylpyrimidine kinase: M666_03830.
3) 4-Amino-2-methyl-5-(phosphooxymethyl)pyrimidine <=> 4-Amino-5-hydroxymethyl-2-methylpyrimidine diphosphate. Reaction R04509 (M666_03830), as in step 7 of module M00127.
4) 4-Amino-5-hydroxymethyl-2-methylpyrimidine diphosphate + 4-Methyl-5-(2-phosphooxyethyl)thiazole <=> Thiamin monophosphate. 4-Amino-5-hydroxymethyl-2-methylpyrimidine diphosphate + 4-Methyl-5-(2-phosphooxyethyl)thiazole <=> Diphosphate + Thiamin monophosphate (R03223, EC 2.5.1.3). Catalysed by thiamine-phosphate pyrophosphorylase: M666_10605, M666_10610.

Serine biosynthesis, glycerate-3P => serine (module M00020, partly present)
1) 3-Phospho-D-glycerate <=> 3-Phosphonooxypyruvate. 3-Phospho-D-glycerate + NAD+ <=> 3-Phosphonooxypyruvate + NADH + H+ (R01513, EC 1.1.1.95). Catalysed by D-3-phosphoglycerate dehydrogenase / 2-oxoglutarate reductase: M666_06810, M666_17370, M666_17960.
2) 3-Phosphonooxypyruvate <=> O-Phospho-L-serine. O-Phospho-L-serine + 2-Oxoglutarate <=> 3-Phosphonooxypyruvate + L-Glutamate (R04173, EC 2.6.1.52). Catalysed by phosphoserine aminotransferase: M666_17365.
3) O-Phospho-L-serine <=> L-Serine. Reaction R00582. No gene is listed for this step.

Acylglycerol degradation (module M00098, partly present)
1) Triacylglycerol <=> 1,2-Diacyl-sn-glycerol. Triacylglycerol + H2O <=> 1,2-Diacyl-sn-glycerol + Fatty acid (R02250, EC 3.1.1.3). Catalysed by triacylglycerol lipase: M666_01500.
2) 1,2-Diacyl-sn-glycerol <=> 1-Acylglycerol. 1,2-Diacyl-sn-glycerol + H2O <=> 1-Acylglycerol + Fatty acid (R02687, EC 3.1.1.3). Catalysed by triacylglycerol lipase: M666_01500.
3) 1-Acylglycerol <=> Glycerol. Reaction R01351. No gene is listed for this step.

Propanoyl-CoA metabolism, propanoyl-CoA => succinyl-CoA (module M00741, partly present)
1) Propanoyl-CoA <=> (S)-Methylmalonyl-CoA. Reaction R01859. No gene is listed for this step.
2) (S)-Methylmalonyl-CoA <=> (R)-Methylmalonyl-CoA. (R)-Methylmalonyl-CoA <=> (S)-Methylmalonyl-CoA (R02765, EC 5.1.99.1). Catalysed by methylmalonyl-CoA/ethylmalonyl-CoA epimerase: M666_04740.
3) (R)-Methylmalonyl-CoA <=> Succinyl-CoA (R00833, EC 5.4.99.2). Catalysed by methylmalonyl-CoA mutase: M666_11130, M666_11135.

Hydroxyproline degradation, trans-4-hydroxy-L-proline => 2-oxoglutarate (module M00948, partly present)
1) Hydroxyproline <=> cis-4-Hydroxy-D-proline (R03296, EC 5.1.1.8). Catalysed by 4-hydroxyproline epimerase: M666_17525.
2) cis-4-Hydroxy-D-proline <=> 1-Pyrroline-4-hydroxy-2-carboxylate. Reaction R11428. No gene is listed for this step.
3) 1-Pyrroline-4-hydroxy-2-carboxylate <=> 2,5-Dioxopentanoate. Reaction R02280. No gene is listed for this step.
4) 2,5-Dioxopentanoate <=> 2-Oxoglutarate. 2,5-Dioxopentanoate + NADP+ + H2O <=> 2-Oxoglutarate + NADPH + H+ (R00264, EC 1.2.1.26, 1.2.1.3). Catalysed by aldehyde dehydrogenase (NAD+): M666_14905; 2,5-dioxopentanoate dehydrogenase: M666_17530.

UDP-GalNAcA biosynthesis, UDP-GlcNAc => UDP-GalNAcA (module M01036, partly present)
1) UDP-N-acetyl-alpha-D-glucosamine <=> UDP-N-acetyl-2-amino-2-deoxy-D-glucuronate. UDP-N-acetyl-alpha-D-glucosamine + 2 NAD+ + H2O <=> UDP-N-acetyl-2-amino-2-deoxy-D-glucuronate + 2 NADH + 2 H+ (R00421, EC 1.1.1.136). Catalysed by UDP-N-acetyl-D-glucosamine/UDP-N-acetyl-D-galactosamine dehydrogenase: M666_12325.
2) UDP-N-acetyl-2-amino-2-deoxy-D-glucuronate <=> UDP-N-acetyl-D-galactosaminuronic acid. Reaction R08706. No gene is listed for this step.
3) From the substrate of step 1: UDP-N-acetyl-alpha-D-glucosamine <=> UDP-N-acetyl-D-galactosamine. Reaction R00418. No gene is listed for this step.
4) UDP-N-acetyl-D-galactosamine <=> UDP-N-acetyl-D-galactosaminuronic acid. UDP-N-acetyl-D-galactosamine + 2 NAD+ + H2O <=> UDP-N-acetyl-D-galactosaminuronic acid + 2 NADH + 2 H+ (R06894, EC 1.1.1.-). Catalysed by UDP-N-acetyl-D-glucosamine/UDP-N-acetyl-D-galactosamine dehydrogenase: M666_12325.

Lutein biosynthesis, plants, lycopene => lutein (module M01040, partly present)
1) Lycopene <=> delta-Carotene. Reaction R06963. No gene is listed for this step.
2) delta-Carotene <=> alpha-Carotene (R06962, EC 5.5.1.19). Catalysed by lycopene beta-cyclase: M666_06235.
3) alpha-Carotene <=> Zeinoxanthin. alpha-Carotene + 2 Reduced ferredoxin + H+ + Oxygen <=> Zeinoxanthin + 2 Oxidized ferredoxin + H2O (R07530, EC 1.14.15.24). Catalysed by beta-carotene 3-hydroxylase: M666_09505.
4) Zeinoxanthin <=> Lutein. Reaction R07531. No gene is listed for this step.

Further reactions
* 3-Oxopropanoate <=> 3-Hydroxypropanoate. 3-Hydroxypropanoate + NADP+ <=> 3-Oxopropanoate + NADPH + H+ (R09289, EC 1.1.1.-). Catalysed by 3-hydroxy acid dehydrogenase / malonic semialdehyde reductase: M666_03935.
* 7,9,12-Octaketide intermediate 3 <=> Octaketide bicyclic intermediate. 7,9,12-Octaketide intermediate 3 <=> Octaketide bicyclic intermediate + H2O (R09305, EC 4.-.-.-). Catalysed by cyclase: M666_07725.
* OPC8-CoA <=> trans-2-Enoyl-OPC8-CoA. OPC8-CoA + FAD <=> trans-2-Enoyl-OPC8-CoA + FADH2 (R07888, EC 1.3.3.6). Catalysed by acyl-CoA oxidase: M666_07655.
* 3-Oxo-OPC8-CoA <=> OPC6-CoA. OPC6-CoA + Acetyl-CoA <=> CoA + 3-Oxo-OPC8-CoA (R07891, EC 2.3.1.16). Catalysed by acetyl-CoA acyltransferase: M666_18280.
* OPC6-CoA <=> trans-2-Enoyl-OPC6-CoA. OPC6-CoA + FAD <=> trans-2-Enoyl-OPC6-CoA + FADH2 (R07892, EC 1.3.3.6). Catalysed by acyl-CoA oxidase: M666_07655.
* 3-Oxo-OPC6-CoA <=> OPC4-CoA. OPC4-CoA + Acetyl-CoA <=> CoA + 3-Oxo-OPC6-CoA (R07895, EC 2.3.1.16). Catalysed by acetyl-CoA acyltransferase: M666_18280.
* OPC4-CoA <=> trans-2-Enoyl-OPC4-CoA. OPC4-CoA + FAD <=> trans-2-Enoyl-OPC4-CoA + FADH2 (R07896, EC 1.3.3.6). Catalysed by acyl-CoA oxidase: M666_07655.
* 3-Oxo-OPC4-CoA <=> (+)-7-Isojasmonic acid CoA. (+)-7-Isojasmonic acid CoA + Acetyl-CoA <=> CoA + 3-Oxo-OPC4-CoA (R07899, EC 2.3.1.16). Catalysed by acetyl-CoA acyltransferase: M666_18280.
* (2S)-Ethylmalonyl-CoA <=> (2R)-Ethylmalonyl-CoA (R09979, EC 5.1.99.1). Catalysed by methylmalonyl-CoA/ethylmalonyl-CoA epimerase: M666_04740.
* 2-Oxoglutarate <=> L-Glutamate. L-Glutamate + NADP+ + H2O <=> 2-Oxoglutarate + Ammonia + NADPH + H+ (R00248, EC 1.4.1.13, 1.4.1.3, 1.4.1.4). Catalysed by glutamate dehydrogenase (NAD(P)+): M666_02830; glutamate dehydrogenase (NADP+): M666_03780; glutamate synthase (NADPH) large chain: M666_01740; glutamate synthase (NADPH) small chain: gltD (M666_01745).
* D-Erythrose 4-phosphate + Glycerone phosphate <=> Sedoheptulose 1,7-bisphosphate. Sedoheptulose 1,7-bisphosphate <=> Glycerone phosphate + D-Erythrose 4-phosphate (R01829, EC 4.1.2.13). Catalysed by fructose-bisphosphate aldolase, class II: M666_08565.
* 5-Methylthio-D-ribose <=> S-Methyl-5-thio-D-ribose 1-phosphate. ATP + 5-Methylthio-D-ribose <=> ADP + S-Methyl-5-thio-D-ribose 1-phosphate (R04143, EC 2.7.1.100). Catalysed by 5-methylthioribose kinase: M666_05465.
* 2-Methyl-6-phytylquinol <=> 2,3-Dimethyl-5-phytylquinol. 2-Methyl-6-phytylquinol + S-Adenosyl-L-methionine <=> 2,3-Dimethyl-5-phytylquinol + S-Adenosyl-L-homocysteine (R07501, EC 2.1.1.295). Catalysed by MPBQ/MSBQ methyltransferase: M666_01530.
* 6-Geranylgeranyl-2-methylbenzene-1,4-diol <=> 6-Geranylgeranyl-2,3-dimethylbenzene-1,4-diol. S-Adenosyl-L-methionine + 6-Geranylgeranyl-2-methylbenzene-1,4-diol <=> S-Adenosyl-L-homocysteine + 6-Geranylgeranyl-2,3-dimethylbenzene-1,4-diol (R10710, EC 2.1.1.295). Catalysed by MPBQ/MSBQ methyltransferase: M666_01530.
* 5-Oxopentanoate <=> Glutarate. 5-Oxopentanoate + NAD+ + H2O <=> Glutarate + NADH + H+ (R02401, EC 1.2.1.20). Catalysed by succinate-semialdehyde dehydrogenase / glutarate-semialdehyde dehydrogenase: M666_16360, M666_16375, M666_19480.
* Glutaryl-CoA <=> Crotonoyl-CoA. Glutaryl-CoA + Electron-transferring flavoprotein <=> Crotonoyl-CoA + Reduced electron-transferring flavoprotein + CO2 (R02488, EC 1.3.8.6). Catalysed by glutaryl-CoA dehydrogenase: M666_06960.
* L-2-Aminoadipate 6-semialdehyde <=> L-2-Aminoadipate (R13037). Catalysed by L-aminoadipate-semialdehyde dehydrogenase: M666_03895.
* D-Glycerate <=> 2-Phospho-D-glycerate. D-Glycerate + ATP <=> 2-Phospho-D-glycerate + ADP (R08572, EC 2.7.1.165). Catalysed by glycerate 2-kinase: M666_15730.
* Uridine <=> alpha-D-Ribose 1-phosphate. Uridine + Orthophosphate <=> Uracil + alpha-D-Ribose 1-phosphate (R01876, EC 2.4.2.2, 2.4.2.3). Catalysed by uridine phosphorylase: M666_15645; purine/pyrimidine-nucleoside phosphorylase: M666_15485.
* 2-Methoxy-6-all-trans-polyprenyl-1,4-benzoquinol <=> 5-Methoxy-2-methyl-3-(all-trans-polyprenyl)benzene-1,4-diol. S-Adenosyl-L-methionine + 2-Methoxy-6-all-trans-polyprenyl-1,4-benzoquinol <=> S-Adenosyl-L-homocysteine + 5-Methoxy-2-methyl-3-(all-trans-polyprenyl)benzene-1,4-diol (R09737, EC 2.1.1.201). Catalysed by demethylmenaquinone methyltransferase / 2-methoxy-6-polyprenyl-1,4-benzoquinol methylase: M666_08585.
* D-Xylulose <=> D-Xylulose 5-phosphate. ATP + D-Xylulose <=> ADP + D-Xylulose 5-phosphate (R01639, EC 2.7.1.17). Catalysed by xylulokinase: M666_09535.
* Cob(II)yrinate a,c diamide <=> Adenosyl cobyrinate a,c diamide. 2 ATP + 2 Cob(II)yrinate a,c diamide + [Reduced NADPH---hemoprotein reductase] <=> 2 Triphosphate + 2 Adenosyl cobyrinate a,c diamide + [Oxidized NADPH---hemoprotein reductase] (R12184, EC 2.5.1.17). Catalysed by cob(I)alamin adenosyltransferase: M666_10545.
* trans-Cinnamate <=> cis-3-(3-Carboxyethenyl)-3,5-cyclohexadiene-1,2-diol. trans-Cinnamate + Oxygen + NADH + H+ <=> cis-3-(3-Carboxyethenyl)-3,5-cyclohexadiene-1,2-diol + NAD+ (R06783, EC 1.14.12.19). Catalysed by 3-phenylpropionate/trans-cinnamate dioxygenase ferredoxin reductase component: M666_11740.
* 2-Hydroxy-6-ketononatrienedioate <=> 2-Hydroxy-2,4-pentadienoate. 2-Hydroxy-6-ketononatrienedioate + H2O <=> 2-Hydroxy-2,4-pentadienoate + Fumarate (R06789, EC 3.7.1.14). Catalysed by 2-hydroxy-6-oxonona-2,4-dienedioate hydrolase: M666_08370.
* (GlcA)2 (GlcNAc)1 (S)1 <=> (GlcA)1 (GlcNAc)1 (S)1. G13040 + H2O <=> G09660 + D-Glucuronate (R07818, EC 3.2.1.31). Catalysed by beta-glucuronidase: M666_10635.
* Phenylacetyl-CoA <=> 2-(1,2-Epoxy-1,2-dihydrophenyl)acetyl-CoA. Phenylacetyl-CoA + Oxygen + NADPH + H+ <=> 2-(1,2-Epoxy-1,2-dihydrophenyl)acetyl-CoA + H2O + NADP+ (R09838, EC 1.14.13.149). Catalysed by ring-1,2-phenylacetyl-CoA epoxidase subunit PaaE: M666_05455.
* (3S)-3-Hydroxyadipyl-CoA <=> 3-Oxoadipyl-CoA. (3S)-3-Hydroxyadipyl-CoA + NAD+ <=> 3-Oxoadipyl-CoA + NADH + H+ (R06941, EC 1.1.1.157). Catalysed by 3-hydroxybutyryl-CoA dehydrogenase: M666_17590.
* 3-Oxoadipyl-CoA <=> Succinyl-CoA. Succinyl-CoA + Acetyl-CoA <=> CoA + 3-Oxoadipyl-CoA (R00829, EC 2.3.1.16). Catalysed by acetyl-CoA acyltransferase: M666_18280.
* Coproporphyrin III <=> Fe-coproporphyrin III. Fe-coproporphyrin III + 2 H+ <=> Coproporphyrin III + Fe2+ (R11329, EC 4.99.1.9). Catalysed by protoporphyrin/coproporphyrin ferrochelatase: M666_05930.
* Glycine <=> Iminoglycine. Glycine + Oxygen <=> Iminoglycine + Hydrogen peroxide (R07463, EC 1.4.3.19). Catalysed by glycine oxidase: M666_02265.
* (Z)-But-2-ene-1,2,3-tricarboxylate <=> (2S,3R)-3-Hydroxybutane-1,2,3-tricarboxylate. (2S,3R)-3-Hydroxybutane-1,2,3-tricarboxylate <=> (Z)-But-2-ene-1,2,3-tricarboxylate + H2O (R04425, EC 4.2.1.99). Catalysed by aconitate hydratase 2 / 2-methylisocitrate dehydratase: M666_09485; aconitate hydratase A / 2-methylisocitrate dehydratase: M666_09490.
* L-Leucine <=> 4-Methyl-2-oxopentanoate. L-Leucine + 2-Oxoglutarate <=> 4-Methyl-2-oxopentanoate + L-Glutamate (R01090, EC 2.6.1.42). Catalysed by branched-chain amino acid aminotransferase: M666_13365, M666_19255.
* 4-Methyl-2-oxopentanoate + Thiamin diphosphate <=> 3-Methyl-1-hydroxybutyl-ThPP + CO2 (R07601, EC 1.2.4.4). Catalysed by 2-oxoisovalerate dehydrogenase E1 component: M666_15670.
